A KEGG organism pathway
Organism: Mycoplasmopsis californica ST-6 (Prokaryotes > Bacteria > Mycoplasmatota > Mycoplasmopsis)
Derived from the reference map by orthology, which does not show that the pathway is active here.

## Reaction sequence 1 (genes listed for only part of it)
Step 1: UMP <=> UDP. ATP + UMP <=> ADP + UDP (R00158, EC 2.7.4.22). Catalysed by uridylate kinase: pyrH (MCFN_00435).
Step 2: UDP <=> UTP. Reaction R00156. No gene is listed for this step.
Step 3: UTP => CTP. ATP + UTP + Ammonia <=> ADP + Orthophosphate + CTP (R00571, EC 6.3.4.2). Catalysed by CTP synthase: pyrG (MCFN_01145). Alternatively: ATP + UTP + L-Glutamine + H2O <=> ADP + Orthophosphate + CTP + L-Glutamate (R00573, EC 6.3.4.2). Catalysed by CTP synthase: pyrG.
Step 4: CTP <=> CDP. Reaction R00570. No gene is listed for this step.

## Further reactions
  dTMP => dTDP. ATP + dTMP <=> ADP + dTDP (R02094, EC 2.7.4.9). Catalysed by dTMP kinase: tmk (MCFN_02960).
  Inosine <=> Hypoxanthine. Inosine + Orthophosphate <=> Hypoxanthine + alpha-D-Ribose 1-phosphate (R01863, EC 2.4.2.1). Catalysed by purine-nucleoside phosphorylase: deoD (MCFN_02590).
  AMP <=> ADP. ATP + AMP <=> 2 ADP (R00127, EC 2.7.4.3). Catalysed by adenylate kinase: adk (MCFN_01455).
  GMP <=> GDP. ATP + GMP <=> ADP + GDP (R00332, EC 2.7.4.8). Catalysed by guanylate kinase: gmk (MCFN_00930).
  Guanosine <=> Guanine. Guanosine + Orthophosphate <=> Guanine + alpha-D-Ribose 1-phosphate (R02147, EC 2.4.2.1). Catalysed by purine-nucleoside phosphorylase: deoD.
  Adenine <=> AMP. AMP + Diphosphate <=> Adenine + 5-Phospho-alpha-D-ribose 1-diphosphate (R00190, EC 2.4.2.7). Catalysed by adenine phosphoribosyltransferase: apt (MCFN_03315).
  Hypoxanthine => IMP. IMP + Diphosphate <=> Hypoxanthine + 5-Phospho-alpha-D-ribose 1-diphosphate (R01132, EC 2.4.2.8). Catalysed by hypoxanthine phosphoribosyltransferase: hpt (MCFN_02770).
  Deoxyguanosine <=> Guanine. Deoxyguanosine + Orthophosphate <=> Guanine + 2-Deoxy-D-ribose 1-phosphate (R01969, EC 2.4.2.1). Catalysed by purine-nucleoside phosphorylase: deoD.
  Guanine => GMP. GMP + Diphosphate <=> Guanine + 5-Phospho-alpha-D-ribose 1-diphosphate (R01229, EC 2.4.2.8). Catalysed by hypoxanthine phosphoribosyltransferase: hpt.
  dGMP <=> dGDP. ATP + dGMP <=> ADP + dGDP (R02090, EC 2.7.4.8). Catalysed by guanylate kinase: gmk.
  Uracil => UMP. UMP + Diphosphate <=> Uracil + 5-Phospho-alpha-D-ribose 1-diphosphate (R00966, EC 2.4.2.9). Catalysed by uracil phosphoribosyltransferase: upp (MCFN_01515).
  Uridine <=> Uracil. Uridine + Orthophosphate <=> Uracil + alpha-D-Ribose 1-phosphate (R01876, EC 2.4.2.2). Catalysed by pyrimidine-nucleoside phosphorylase: deoA (MCFN_02595).
  CMP <=> CDP. ATP + CMP <=> ADP + CDP (R00512, EC 2.7.4.25). Catalysed by CMP/dCMP kinase: cmk (MCFN_03080).
  Cytidine => Uridine. Cytidine + H2O <=> Uridine + Ammonia (R01878, EC 3.5.4.5). Catalysed by cytidine deaminase: cdd (MCFN_03040).
  Cytidine <=> Cytosine. Cytidine + Orthophosphate <=> Cytosine + alpha-D-Ribose 1-phosphate (R02296, EC 2.4.2.2). Catalysed by pyrimidine-nucleoside phosphorylase: deoA.
  dUMP => dUDP. ATP + dUMP <=> ADP + dUDP (R02098, EC 2.7.4.9). Catalysed by dTMP kinase: tmk.
  dCMP <=> dCDP. ATP + dCMP <=> ADP + dCDP (R01665, EC 2.7.4.25). Catalysed by CMP/dCMP kinase: cmk.
  Deoxycytidine => Deoxyuridine. Deoxycytidine + H2O <=> Deoxyuridine + Ammonia (R02485, EC 3.5.4.5). Catalysed by cytidine deaminase: cdd.
  Thymidine <=> Thymine. Thymidine + Orthophosphate <=> Thymine + 2-Deoxy-D-ribose 1-phosphate (R01570, EC 2.4.2.2). Catalysed by pyrimidine-nucleoside phosphorylase: deoA.
  Adenosine <=> Adenine. Adenosine + Orthophosphate <=> Adenine + alpha-D-Ribose 1-phosphate (R01561, EC 2.4.2.1). Catalysed by purine-nucleoside phosphorylase: deoD.
  Xanthine => Xanthosine 5'-phosphate. Xanthosine 5'-phosphate + Diphosphate <=> Xanthine + 5-Phospho-alpha-D-ribose 1-diphosphate (R02142, EC 2.4.2.8). Catalysed by hypoxanthine phosphoribosyltransferase: hpt.
  Xanthosine <=> Xanthine. Xanthosine + Orthophosphate <=> Xanthine + alpha-D-Ribose 1-phosphate (R02297, EC 2.4.2.1). Catalysed by purine-nucleoside phosphorylase: deoD.
  Deoxyinosine <=> Hypoxanthine. Deoxyinosine + Orthophosphate <=> Hypoxanthine + 2-Deoxy-D-ribose 1-phosphate (R02748, EC 2.4.2.1). Catalysed by purine-nucleoside phosphorylase: deoD.
  dAMP <=> dADP. ATP + dAMP <=> ADP + dADP (R01547, EC 2.7.4.3). Catalysed by adenylate kinase: adk.
  Deoxyadenosine <=> Adenine. Deoxyadenosine + Orthophosphate <=> Adenine + 2-Deoxy-D-ribose 1-phosphate (R02557, EC 2.4.2.1). Catalysed by purine-nucleoside phosphorylase: deoD.

The pathway described above: Nucleotide metabolism - Mycoplasmopsis californica ST-6
KEGG pathway mcr01232
Class: Pathway map
